Butanoate metabolism in Lacinutrix sp. (strain 5H-3-7-4)
Subsystem of Path2Models BMID000000141958, a genome-scale metabolic model of Lacinutrix sp. (strain 5H-3-7-4). It holds 18 reactions and 31 genes.
The model assigns no subsystems; reactions are grouped by the KEGG pathway of their KEGG reaction, so a group may be only a fragment of its pathway. Arrows are two-way because the pipeline did not curate directions.

1. succinyl-CoA:acetoacetate CoA-transferase, EC 2.8.3.5
   acetoacetate + succinyl-CoA(5-) <-> acetoacetyl-CoA(4-) + succinate(2-)  (intracellular)
   Genes: Lacal_1098 or Lacal_1099

2. (S)-3-Hydroxybutanoyl-CoA:NAD+ oxidoreductase, EC 1.1.1.157, 1.1.1.211, 1.1.1.35
   H(+) + NADH(2-) + acetoacetyl-CoA(4-) <-> (S)-3-hydroxybutanoyl-CoA(4-) + NAD(+)  (intracellular)
   Genes: Lacal_1969 or Lacal_1614 or Lacal_2946

3. (S)-3-Hydroxybutanoyl-CoA:NADP+ oxidoreductase, EC 1.1.1.157, 1.1.1.35
   H(+) + acetoacetyl-CoA(4-) + NADPH <-> (S)-3-hydroxybutanoyl-CoA(4-) + NADP(+)  (intracellular)
   Genes: Lacal_1614 or Lacal_2946 or Lacal_1969

4. (S)-3-Hydroxybutanoyl-CoA hydro-lyase, EC 4.2.1.-, 4.2.1.116, 4.2.1.17, 4.2.1.55
   H2O + crotonoyl-CoA(4-) <-> (S)-3-hydroxybutanoyl-CoA(4-)  (intracellular)
   Genes: Lacal_1125 or MetaCyc_GHSZ_1636_MONOMER or MetaCyc_GHSZ_1643_MONOMER or MetaCyc_GHSZ_2521_MONOMER

5. Succinate-semialdehyde:NADP+ oxidoreductase, EC 1.2.1.16, 1.2.1.79
   2 H(+) + succinate(2-) + NADPH <-> 4-oxobutanoate + H2O + NADP(+)  (intracellular)
   Genes: Lacal_1892 or Lacal_2462 or MetaCyc_GHSZ_1929_MONOMER or MetaCyc_GHSZ_2503_MONOMER

6. R03545, EC 1.1.1.-
   H(+) + butanal + NADPH <-> butan-1-ol + NADP(+)  (intracellular)

7. R03544, EC 1.1.1.-
   H(+) + NADH(2-) + butanal <-> butan-1-ol + NAD(+)  (intracellular)

8. Succinate-semialdehyde:NAD+ oxidoreductase, EC 1.2.1.16, 1.2.1.24
   2 H(+) + NADH(2-) + succinate(2-) <-> 4-oxobutanoate + H2O + NAD(+)  (intracellular)
   Genes: Lacal_1892 or Lacal_2462

9. butanal:NADP+ oxidoreductase (CoA-acylating), EC 1.2.1.10, 1.2.1.57
   H(+) + butanoyl-CoA + NADPH <-> butanal + CoA + NADP(+)  (intracellular)

10. Acetyl-CoA:acetyl-CoA C-acetyltransferase, EC 2.3.1.16, 2.3.1.9
   CoA + acetoacetyl-CoA(4-) <-> 2 acetyl-CoA(4-)  (intracellular)
   Genes: Lacal_2604

11. (S)-3-hydroxy-3-methylglutaryl-CoA acetoacetate-lyase (acetyl-CoA-forming), EC 4.1.3.4
   acetoacetate + acetyl-CoA(4-) <-> (3S)-3-hydroxy-3-methylglutaryl-CoA(5-)  (intracellular)
   Genes: Lacal_0083 or MetaCyc_GHSZ_90_MONOMER

12. Acetyl-CoA:formate C-acetyltransferase, EC 1.97.1.4, 2.3.1.54
   CoA + pyruvate <-> acetyl-CoA(4-) + formate  (intracellular)
   Genes: Lacal_1477 or Lacal_1686 or Lacal_1687 or Lacal_2231 or Lacal_2688

13. pyruvate:ferredoxin 2-oxidoreductase (CoA-acetylating), EC 1.2.7.-, 1.2.7.1
   H(+) + CO(2) + reduced ferredoxin + acetyl-CoA(4-) <-> CoA + oxidized ferredoxin + pyruvate  (intracellular)
   Genes: Lacal_1477 or Lacal_1686 or Lacal_1687 or Lacal_2231 or Lacal_2688

14. pyruvate:pyruvate acetaldehydetransferase (decarboxylating), EC 2.2.1.6, 4.1.3.18
   H(+) + 2 pyruvate <-> CO(2) + 2-acetyllactate  (intracellular)
   Genes: Lacal_0616 or Lacal_0617 or MetaCyc_GHSZ_629_MONOMER or MetaCyc_GHSZ_630_MONOMER

15. Glutaconyl-1-CoA carboxy-lyase, EC 1.3.8.6, 4.1.1.70
   H(+) + trans-glutaconyl-CoA <-> CO(2) + crotonoyl-CoA(4-)  (intracellular)
   Genes: MetaCyc_GHSZ_1320_MONOMER

16. (3R)-3-Hydroxybutanoyl-CoA hydro-lyase, EC 1.1.1.36, 4.2.1.55
   H2O + crotonoyl-CoA(4-) <-> (R)-3-hydroxybutanoyl-CoA(4-)  (intracellular)
   Genes: Lacal_1125 or MetaCyc_GHSZ_1142_MONOMER

17. Butanoyl-CoA:acetate CoA-transferase, EC 2.8.3.8
   acetyl-CoA(4-) + butyrate <-> butanoyl-CoA + acetate  (intracellular)
   Genes: MetaCyc_GHSZ_1115_MONOMER

18. Succinate:ubiquinone oxidoreductase, EC 1.3.5.1
   succinate(2-) + Ubiquinone <-> Ubiquinol + fumarate(2-)  (intracellular)
   Genes: Lacal_1199 or Lacal_1200 or Lacal_1201

Genes: Lacal_1969, Lacal_1614, Lacal_2946, Lacal_2604, Lacal_0083, MetaCyc_GHSZ_90_MONOMER, Lacal_1098, Lacal_1099, Lacal_1892, Lacal_2462, MetaCyc_GHSZ_1929_MONOMER, MetaCyc_GHSZ_2503_MONOMER, Lacal_0616, Lacal_0617, MetaCyc_GHSZ_629_MONOMER, MetaCyc_GHSZ_630_MONOMER, Lacal_1125, MetaCyc_GHSZ_1142_MONOMER, Lacal_1477, Lacal_1686, Lacal_1687, Lacal_2231, Lacal_2688, Lacal_1199, Lacal_1200, Lacal_1201, MetaCyc_GHSZ_1636_MONOMER, MetaCyc_GHSZ_1643_MONOMER, MetaCyc_GHSZ_2521_MONOMER, MetaCyc_GHSZ_1320_MONOMER, MetaCyc_GHSZ_1115_MONOMER